Cardiolipin Biosynthesis CL(20:4(5Z,8Z,11Z,14Z)/20:2(11Z,14Z)/20:2(11Z,14Z)/18:2(9Z,12Z)) (SMP0330053)

Organism: Mus musculus
Category: Metabolite Pathway / Metabolic

Description
Cardiolipin (CL) is an important component of the inner mitochondrial membrane where it constitutes about 20% of the total lipid composition. It is essential for the optimal function of numerous enzymes that are involved in mitochondrial energy metabolism (Wikipedia). Cardiolipin biosynthesis occurs mainly in the mitochondria, but there also exists an alternative synthesis route for CDP-diacylglycerol that takes place in the endoplasmic reticulum. This second route may supplement this pathway. All membrane-localized enzymes are coloured dark green in the image. First, dihydroxyacetone phosphate (or glycerone phosphate) from glycolysis is used by the cytosolic enzyme glycerol-3-phosphate dehydrogenase [NAD(+)] to synthesize sn-glycerol 3-phosphate. Second, the mitochondrial outer membrane enzyme glycerol-3-phosphate acyltransferase esterifies an acyl-group to the sn-1 position of sn-glycerol 3-phosphate to form 1-acyl-sn-glycerol 3-phosphate (lysophosphatidic acid or LPA). Third, the enzyme 1-acyl-sn-glycerol-3-phosphate acyltransferase converts LPA into phosphatidic acid (PA or 1,2-diacyl-sn-glycerol 3-phosphate) by esterifying an acyl-group to the sn-2 position of the glycerol backbone. PA is then transferred to the inner mitochondrial membrane to continue cardiolipin synthesis. Fourth, magnesium-dependent phosphatidate cytidylyltransferase catalyzes the conversion of PA into CDP-diacylglycerol. Fifth, CDP-diacylglycerol--glycerol-3-phosphate 3-phosphatidyltransferase synthesizes phosphatidylglycerophosphate (PGP). Sixth, phosphatidylglycerophosphatase and protein-tyrosine phosphatase dephosphorylates PGP to form phosphatidylglycerol (PG). Last, cardiolipin synthase catalyzes the synthesis of cardiolipin by transferring a phosphatidyl group from a second CDP-diacylglycerol to PG. It requires a divalent metal cation cofactor.

References
PMID 3027100, PMID 3755721, PMID 3015943, PMID 1721057, PMID 16682971, PMID 16141072